One subsystem of AGORA2 Streptococcus thermophilus MN ZLW 002, a genome-scale metabolic model of Streptococcus thermophilus MN ZLW 002, version 2.01: 9 reactions and 12 genes.

1. Erythrose 4-phosphate dehydrogenase, EC 1.2.1.72
   D-Erythrose 4-phosphate + H2O + NAD+ ⇌ 4-Phospho-D-erythronate + 2 H+ + NADH  (cytosol)
   Genes: 1187956.3.1766.peg

2. Erythronate 4-phosphate (4per) dehydrogenase, EC 1.1.1.290
   4-Phospho-D-erythronate + NAD+ ⇌ H+ + NADH + 2-Oxo-3-hydroxy-4-phosphobutanoate  (cytosol)
   Genes: 1187956.3.1499_4.peg

3. O-Phospho-4-hydroxy-L-threonine:2-oxoglutarate aminotransferase, EC 2.6.1.52
   L-glutamate + 2-Oxo-3-hydroxy-4-phosphobutanoate ⇌ 2-Oxoglutarate + O-Phospho-4-hydroxy-L-threonine  (cytosol)
   Genes: 1187956.3.1501.peg

4. 4-Hydroxy-L-threonine synthase, EC 4.2.3.1
   H2O + O-Phospho-4-hydroxy-L-threonine → 4-Hydroxy-L-threonine + phosphate  (cytosol)
   Genes: WP_014608753.1 or Y1U_RS08935

5. Pyridoxamine Kinase, EC 2.7.1.35
   ATP + Pyridoxamine → ADP + H+ + Pyridoxamine 5-phosphate  (cytosol)
   Genes: (WP_024704263.1 or Y1U_RS06155 or Y1U_RS06150) or (Y1U_RS02415 or WP_011680830.1)

6. Pyridoxamine 5-Phosphate Oxidase, EC 1.4.3.5
   H2O + O2 + Pyridoxamine 5-phosphate → Hydrogen peroxide + Ammonium + Pyridoxal 5-phosphate  (cytosol)

7. Pyridoxine Kinase, EC 2.7.1.35
   ATP + Pyridoxine → ADP + H+ + Pyridoxine 5-phosphate  (cytosol)
   Genes: (Y1U_RS06150 or Y1U_RS06155 or WP_024704263.1) or (Y1U_RS02415 or WP_011680830.1)

8. Pyridoxine:Oxygen Oxidoreductase (Deaminating) irreversible
   O2 + Pyridoxine → Hydrogen peroxide + Pyridoxal  (cytosol)

9. Pyridoxal Kinase, EC 2.7.1.35
   ATP + Pyridoxal → ADP + H+ + Pyridoxal 5-phosphate  (cytosol)
   Genes: 1187956.3.1267_11.peg or 1187956.3.1268_11.peg

Subsystem: Vitamin B6 metabolism